GCF_903181455.1 (pascalaldo/bigg_models_data): Murein Biosynthesis
Organism: an organism or community that the file does not name
10 reactions and 6 genes.
The model file names no subsystems; reactions are grouped by the subsystem or pathway that their identifiers have in BiGG, VMH, KEGG or MetaCyc, so a group may be only a fragment of its pathway.

- H2O + Two linked disacharide pentapeptide and tripeptide murein units (uncrosslinked, middle of chain) -> D-Alanine + Two linked disacharide tetrapeptide and tripeptide murein units (uncrosslinked, middle of chain) in the periplasm. Murein D,D-carboxypeptidase (murein5p3p) (periplasm) (EC 3.4.16.4), encoded by CLOINNGCF_903181455_12065. MetaNetX MNXR143209.
- 2 Undecaprenyl-diphospho-N-acetylmuramoyl-(N-acetylglucosamine)-L-ala-D-glu-meso-2,6-diaminopimeloyl-D-ala-D-ala [cytosol] -> 2 H+ [cytosol] + Two linked disacharide pentapeptide murein units (uncrosslinked, middle of chain) [periplasm] + 2 Undecaprenyl diphosphate [cytosol]. Murein polymerizing transglycosylase, encoded by CLOINNGCF_903181455_05650 or CLOINNGCF_903181455_06990 or CLOINNGCF_903181455_09860 or CLOINNGCF_903181455_10815 or CLOINNGCF_903181455_11530 or (CLOINNGCF_903181455_05650 and CLOINNGCF_903181455_10815) or (CLOINNGCF_903181455_06990 and CLOINNGCF_903181455_11530) or (CLOINNGCF_903181455_10815 and CLOINNGCF_903181455_11530). MetaNetX MNXR143249.
- Two linked disacharide pentapeptide murein units (uncrosslinked, middle of chain) -> D-Alanine + Two disacharide linked murein units, pentapeptide crosslinked tetrapeptide (A2pm->D-ala) (middle of chain) in the periplasm. Murein crosslinking transpeptidase 1A:(A2pm->D-ala) (periplasm), encoded by CLOINNGCF_903181455_05650 or CLOINNGCF_903181455_11530. MetaNetX MNXR101426.
- H2O + Two disacharide linked murein units, pentapeptide crosslinked tetrapeptide (A2pm->D-ala) (middle of chain) -> D-Alanine + Two disacharide linked murein units, tetrapeptide corsslinked tetrapeptide (A2pm->D-ala) (middle of chain) in the periplasm. Murein D,D-carboxypeptidase (murein5px4p) (periplasm) (EC 3.4.16.4), encoded by CLOINNGCF_903181455_12065. MetaNetX MNXR143206.
- Two linked disacharide pentapeptide murein units (uncrosslinked, middle of chain) -> D-Alanyl-D-alanine + Two disacharide linked murein units, pentapeptide corsslinked tripeptide (A2pm->A2pm) (middle of chain) in the periplasm. Murein crosslinking transpeptidase 1B:(A2pm->A2pm) (periplasm), encoded by CLOINNGCF_903181455_05650 or CLOINNGCF_903181455_11530. MetaNetX MNXR143204.
- H2O + Two linked disacharide pentapeptide murein units (uncrosslinked, middle of chain) -> D-Alanine + Two linked disacharide pentapeptide and tetrapeptide murein units (uncrosslinked, middle of chain) in the periplasm. Murein D,D-carboxypeptidase (murein5p5p) (periplasm) (EC 3.4.16.4), encoded by CLOINNGCF_903181455_12065. MetaNetX MNXR101431.
- H2O + Two linked disacharide pentapeptide and tetrapeptide murein units (uncrosslinked, middle of chain) -> D-Alanine + Two linked disacharide tetrapeptide murein units (uncrosslinked, middle of chain) in the periplasm. Murein D,D-carboxypeptidase (murein5p4p) (periplasm) (EC 3.4.16.4), encoded by CLOINNGCF_903181455_12065. MetaNetX MNXR143208.
- Two linked disacharide pentapeptide murein units (uncrosslinked, middle of chain) [periplasm] + Undecaprenyl-diphospho-N-acetylmuramoyl-(N-acetylglucosamine)-L-ala-D-glu-meso-2,6-diaminopimeloyl-D-ala-D-ala [cytosol] -> H+ [cytosol] + Three linked disacharide pentapeptide murein units (uncrosslinked, middle of chain) [periplasm] + Undecaprenyl diphosphate [cytosol]. Murein polymerizing transglycosylase 2 (three linked units), encoded by CLOINNGCF_903181455_05650 or CLOINNGCF_903181455_06990 or CLOINNGCF_903181455_10815 or CLOINNGCF_903181455_11530 or (CLOINNGCF_903181455_05650 and CLOINNGCF_903181455_10815) or (CLOINNGCF_903181455_06990 and CLOINNGCF_903181455_11530) or (CLOINNGCF_903181455_10815 and CLOINNGCF_903181455_11530). MetaNetX MNXR143250.
- Three linked disacharide pentapeptide murein units (uncrosslinked, middle of chain) -> 2 D-Alanine + Three disacharide linked murein units (pentapeptide crosslinked tetrapeptide (A2pm->D-ala) tetrapeptide corsslinked tetrapeptide (A2pm->D-ala)) (middle of chain) in the periplasm. Murein crosslinking transpeptidase 1A:(A2pm->D-ala) (periplasm), encoded by CLOINNGCF_903181455_05650 or CLOINNGCF_903181455_11530. MetaNetX MNXR143205.
- H2O + Three disacharide linked murein units (pentapeptide crosslinked tetrapeptide (A2pm->D-ala) tetrapeptide corsslinked tetrapeptide (A2pm->D-ala)) (middle of chain) -> D-Alanine + Three disacharide linked murein units (tetrapeptide crosslinked tetrapeptide (A2pm->D-ala) & tetrapeptide corsslinked tetrapeptide (A2pm->D-ala)) (middle of chain) in the periplasm. Murein D,D-carboxypeptidase (murein5px4px4p) (periplasm) (EC 3.4.16.4), encoded by CLOINNGCF_903181455_12065. MetaNetX MNXR143207.

Genes: CLOINNGCF_903181455_05650, CLOINNGCF_903181455_11530, CLOINNGCF_903181455_12065, CLOINNGCF_903181455_06990, CLOINNGCF_903181455_09860, CLOINNGCF_903181455_10815